EMBL GEMs Methylobacterium radiotolerans JCM 2831: Central Metabolism
Organism: Methylobacterium radiotolerans JCM 2831
5 reactions and 7 genes.
The model file names no subsystems; reactions are grouped by the subsystem or pathway that their identifiers have in BiGG, VMH, KEGG or MetaCyc, so a group may be only a fragment of its pathway.

- FAD + Glycerol 3-phosphate => Dihydroxyacetone phosphate + FADH2 in the cytosol. Glycerol-3-phosphate dehydrogenase (FAD) (EC 1.1.99.5), encoded by glpD.
- H+ + NADPH + Succinic semialdehyde <=> Gamma-hydroxybutyrate + NADP+ in the cytosol. Gamma-hydroxybutyrate dehydrogenase (NADPH) (EC 1.1.1.-, 1.1.1.), no gene assigned.
- Myo-Inositol + NAD+ => H+ + NADH + 2-Inosose in the cytosol. Inositol 2-dehydrogenase (EC 1.1.1.18), encoded by MRAD2831_RS49825 or MRAD2831_RS54840 or MRAD2831_RS56410.
- Acetoacetate + Succinyl-CoA => Acetoacetyl-CoA + Succinate in the cytosol. 3-oxoacid CoA-transferase (Succinyl-CoA: acetoacetate) (EC 2.8.3.5), encoded by MRAD2831_RS56710 or MRAD2831_RS56715 or (MRAD2831_RS56710 and MRAD2831_RS56715).
- ATP + Phosphate + Pyruvate => AMP + H+ + Phosphoenolpyruvate + Diphosphate in the cytosol. Pyruvate,phosphate dikinase. (EC 2.7.9.1), encoded by ppdK.